Terpenoid backbone biosynthesis - Azoarcus sp. CIB
KEGG pathway azi00900
Organism: Azoarcus sp. CIB (Prokaryotes > Bacteria > Betaproteobacteria > Azoarcus)
The steps and any description are KEGG's general ones. This genome's genes are matched to them by orthology.
Class: Metabolism > Metabolism of terpenoids and polyketides

## C5 isoprenoid biosynthesis, non-mevalonate pathway (module M00096, partly present)
Step 1: D-Glyceraldehyde 3-phosphate + Pyruvate <=> 1-Deoxy-D-xylulose 5-phosphate. Pyruvate + D-Glyceraldehyde 3-phosphate <=> 1-Deoxy-D-xylulose 5-phosphate + CO2 (R05636, EC 2.2.1.7). Catalysed by 1-deoxy-D-xylulose-5-phosphate synthase: AzCIB_3315.
Step 2: 1-Deoxy-D-xylulose 5-phosphate => 2-C-Methyl-D-erythritol 4-phosphate. 2-C-Methyl-D-erythritol 4-phosphate + NADP+ <=> 1-Deoxy-D-xylulose 5-phosphate + NADPH + H+ (R05688, EC 1.1.1.267). Catalysed by 1-deoxy-D-xylulose-5-phosphate reductoisomerase: AzCIB_2219.
Step 3: 2-C-Methyl-D-erythritol 4-phosphate => 4-(Cytidine 5'-diphospho)-2-C-methyl-D-erythritol. 2-C-Methyl-D-erythritol 4-phosphate + CTP <=> 4-(Cytidine 5'-diphospho)-2-C-methyl-D-erythritol + Diphosphate (R05633, EC 2.7.7.60). Catalysed by 2-C-methyl-D-erythritol 4-phosphate cytidylyltransferase: AzCIB_2059.
Step 4: 4-(Cytidine 5'-diphospho)-2-C-methyl-D-erythritol => 2-Phospho-4-(cytidine 5'-diphospho)-2-C-methyl-D-erythritol. 4-(Cytidine 5'-diphospho)-2-C-methyl-D-erythritol + ATP <=> 2-Phospho-4-(cytidine 5'-diphospho)-2-C-methyl-D-erythritol + ADP (R05634, EC 2.7.1.148). Catalysed by 4-diphosphocytidyl-2-C-methyl-D-erythritol kinase: AzCIB_0599.
Step 5: 2-Phospho-4-(cytidine 5'-diphospho)-2-C-methyl-D-erythritol => 2-C-Methyl-D-erythritol 2,4-cyclodiphosphate. 2-Phospho-4-(cytidine 5'-diphospho)-2-C-methyl-D-erythritol <=> 2-C-Methyl-D-erythritol 2,4-cyclodiphosphate + CMP (R05637, EC 4.6.1.12). Catalysed by 2-C-methyl-D-erythritol 2,4-cyclodiphosphate synthase: AzCIB_2058.
Step 6: 2-C-Methyl-D-erythritol 2,4-cyclodiphosphate => 1-Hydroxy-2-methyl-2-butenyl 4-diphosphate. 2-C-Methyl-D-erythritol 2,4-cyclodiphosphate + 2 Reduced ferredoxin <=> 1-Hydroxy-2-methyl-2-butenyl 4-diphosphate + H2O + 2 Oxidized ferredoxin (R08689, EC 1.17.7.1). Catalysed by (E)-4-hydroxy-3-methylbut-2-enyl-diphosphate synthase: AzCIB_0720. Alternatively: 1-Hydroxy-2-methyl-2-butenyl 4-diphosphate + H2O + Oxidized flavodoxin <=> 2-C-Methyl-D-erythritol 2,4-cyclodiphosphate + Reduced flavodoxin (R10859, EC 1.17.7.3). Catalysed by (E)-4-hydroxy-3-methylbut-2-enyl-diphosphate synthase: AzCIB_0720.
Step 7: 1-Hydroxy-2-methyl-2-butenyl 4-diphosphate => Isopentenyl diphosphate. 1-Hydroxy-2-methyl-2-butenyl 4-diphosphate + 2 Reduced ferredoxin + 2 H+ <=> Isopentenyl diphosphate + 2 Oxidized ferredoxin + H2O (R05884, EC 1.17.7.4). Catalysed by 4-hydroxy-3-methylbut-2-en-1-yl diphosphate reductase: AzCIB_3309.
Step 8: Isopentenyl diphosphate <=> Dimethylallyl diphosphate. Reaction R01123. No gene is listed for this step.

## C10-C20 isoprenoid biosynthesis, bacteria (module M00364, partly present)
Step 1: Dimethylallyl diphosphate + Isopentenyl diphosphate => Geranyl diphosphate. Dimethylallyl diphosphate + Isopentenyl diphosphate <=> Diphosphate + Geranyl diphosphate (R01658, EC 2.5.1.1). Catalysed by farnesyl diphosphate synthase: AzCIB_3314.
Step 2: Geranyl diphosphate + Isopentenyl diphosphate => trans,trans-Farnesyl diphosphate. Geranyl diphosphate + Isopentenyl diphosphate <=> Diphosphate + trans,trans-Farnesyl diphosphate (R02003, EC 2.5.1.10). Catalysed by farnesyl diphosphate synthase: AzCIB_3314.
Step 3: trans,trans-Farnesyl diphosphate + Isopentenyl diphosphate => Geranylgeranyl diphosphate. Reaction R02061. No gene is listed for this step.

## Further reactions
Acetyl-CoA <=> Acetoacetyl-CoA. 2 Acetyl-CoA <=> CoA + Acetoacetyl-CoA (R00238, EC 2.3.1.16, 2.3.1.9). Catalysed by acetyl-CoA C-acetyltransferase: AzCIB_0429, AzCIB_2515, AzCIB_2519, AzCIB_2936, AzCIB_2730, AzCIB_4488, AzCIB_4205, AzCIB_1781.
trans-Anhydromevalonate 5-phosphate => Isopentenyl phosphate. trans-Anhydromevalonate 5-phosphate <=> Isopentenyl phosphate + CO2 (R12895, EC 4.1.1.126). Catalysed by flavin prenyltransferase: AzCIB_2692, AzCIB_4578.
1-Hydroxy-2-methyl-2-butenyl 4-diphosphate => Dimethylallyl diphosphate. Dimethylallyl diphosphate + 2 Oxidized ferredoxin + H2O <=> 1-Hydroxy-2-methyl-2-butenyl 4-diphosphate + 2 Reduced ferredoxin + 2 H+ (R08210, EC 1.17.7.4). Catalysed by 4-hydroxy-3-methylbut-2-en-1-yl diphosphate reductase: AzCIB_3309.
trans,trans-Farnesyl diphosphate => di-trans,poly-cis-Undecaprenyl diphosphate. trans,trans-Farnesyl diphosphate + 8 Isopentenyl diphosphate <=> di-trans,poly-cis-Undecaprenyl diphosphate + 8 Diphosphate (R06447, EC 2.5.1.31). Catalysed by undecaprenyl diphosphate synthase: AzCIB_2221.
trans,trans-Farnesyl diphosphate => all-trans-Octaprenyl diphosphate. trans,trans-Farnesyl diphosphate + 5 Isopentenyl diphosphate <=> all-trans-Octaprenyl diphosphate + 5 Diphosphate (R09248, EC 2.5.1.90). Catalysed by octaprenyl-diphosphate synthase: AzCIB_3320, AzCIB_4440.
S-Farnesyl protein => Protein C-terminal S-farnesyl-L-cysteine. S-Farnesyl protein + H2O <=> Protein C-terminal S-farnesyl-L-cysteine + Peptide (R09845, EC 3.4.24.84). Catalysed by STE24 endopeptidase: AzCIB_2934.
